# Methane metabolism - Luteolibacter sp. Populi
KEGG pathway lup00680
Organism: Luteolibacter sp. Populi (Prokaryotes > Bacteria > Verrucomicrobiota > Luteolibacter)
Genes are placed on KEGG's reference pathway by orthology. The organism may not use every step.
Only part of this genome's gene assignments is listed here.
Class: Metabolism > Energy metabolism

[Formaldehyde assimilation, serine pathway (module M00346, partly present)]
1. Glycine => L-Serine. 5,10-Methylenetetrahydrofolate + Glycine + H2O <=> Tetrahydrofolate + L-Serine (R00945, EC 2.1.2.1). Catalysed by glycine hydroxymethyltransferase: rpiB (ABWK72_10945).
2. L-Serine => Hydroxypyruvate. L-Serine + Glyoxylate <=> Hydroxypyruvate + Glycine (R00588, EC 2.6.1.45). Catalysed by alanine-glyoxylate transaminase / serine-glyoxylate transaminase / serine-pyruvate transaminase: ABWK72_08260.
3. Hydroxypyruvate => D-Glycerate. Reaction R01388.
4. D-Glycerate => 2-Phospho-D-glycerate. Reaction R08572.
5. 2-Phospho-D-glycerate <=> Phosphoenolpyruvate. 2-Phospho-D-glycerate <=> Phosphoenolpyruvate + H2O (R00658, EC 4.2.1.11). Catalysed by enolase 1/2/3: eno (ABWK72_00910).
6. Phosphoenolpyruvate => Oxaloacetate. Orthophosphate + Oxaloacetate <=> H2O + Phosphoenolpyruvate + CO2 (R00345, EC 4.1.1.31). Catalysed by phosphoenolpyruvate carboxylase: ABWK72_12940.
7. Oxaloacetate => (S)-Malate. (S)-Malate + NAD+ <=> Oxaloacetate + NADH + H+ (R00342, EC 1.1.1.37). Catalysed by malate dehydrogenase: ABWK72_24965.
8. (S)-Malate => L-Malyl-CoA. Reaction R01256.
9. L-Malyl-CoA => Glyoxylate. Reaction R00473.
10. Glyoxylate => Glycine. Reaction R00588 (ABWK72_08260), as in step 2 of module M00346.

[Further reactions]
* Acetate <=> Acetyl-CoA. ATP + Acetate + CoA <=> AMP + Diphosphate + Acetyl-CoA (R00235, EC 6.2.1.1). Catalysed by acetyl-CoA synthetase: acs (ABWK72_04310).
* (2R)-3-Sulfolactate => 3-Sulfopyruvate. (2R)-3-Sulfolactate + NAD+ <=> 3-Sulfopyruvate + NADH + H+ (R07136, EC 1.1.1.37). Catalysed by malate dehydrogenase: ABWK72_24965.
* Glycerone phosphate <=> D-Fructose 1,6-bisphosphate. D-Fructose 1,6-bisphosphate <=> Glycerone phosphate + D-Glyceraldehyde 3-phosphate (R01068, EC 4.1.2.13). Catalysed by fructose-bisphosphate aldolase, class II: fbaA (ABWK72_14315).
* D-Fructose 1,6-bisphosphate => D-Fructose 6-phosphate. D-Fructose 1,6-bisphosphate + H2O <=> D-Fructose 6-phosphate + Orthophosphate (R00762, EC 3.1.3.11). Catalysed by fructose-1,6-bisphosphatase II: glpX (ABWK72_03855).
* L-Serine => 5,10-Methylenetetrahydromethanopterin. L-Serine + 5,6,7,8-Tetrahydromethanopterin <=> 5,10-Methylenetetrahydromethanopterin + Glycine + H2O (R09099, EC 2.1.2.1). Catalysed by glycine hydroxymethyltransferase: rpiB.
* 2-Phospho-D-glycerate <=> 3-Phospho-D-glycerate (R01518, EC 5.4.2.12). Catalysed by 2,3-bisphosphoglycerate-independent phosphoglycerate mutase: gpmI (ABWK72_03745).
